Methane metabolism in Escherichia coli KTE79
Subsystem of AGORA2 Escherichia coli KTE79, a genome-scale metabolic model of Escherichia coli KTE79, version 2.01. It holds 5 reactions and 5 genes.

- D-arabino-6-Phospho-hex-3-ulose ⇌ D-Fructose 6-phosphate in the cytosol. 6-phospho-3-hexuloisomerase (EC 5.3.1.27), encoded by A1UU_RS17090 or WP_001149573.1. MetaNetX MNXR85335.
- alpha,beta-Dihydroxyethyl-ThDP + formaldehyde ⇌ glycerone + proton + Thiamine diphosphate in the cytosol. alpha,beta-Dihydroxyethyl-TPP:formaldehyde glycolaldehydetransferase, encoded by WP_000006815.1.
- formaldehyde + D-xylulose 5-phosphate(2-) ⇌ glycerone + Glyceraldehyde 3-phosphate in the cytosol. D-Xylulose-5-phosphate:formaldehyde glycolaldehydetransferase, encoded by WP_000006815.1.
- hydroxymethylglutathione + Nicotinamide adenine dinucleotide ⇌ S-formylglutathionate(1-) + proton + Nicotinamide adenine dinucleotide - reduced in the cytosol. formaldehyde dehydrogenase (EC 1.1.1, 1.1.1.284), encoded by WP_000842102.1 or A1UU_RS10770. MetaNetX MNXR2062.
- S-(hydroxymethyl)glutathione(1-) + Nicotinamide adenine dinucleotide phosphate ⇌ S-formylglutathionate(1-) + proton + Nicotinamide adenine dinucleotide phosphate - reduced in the cytosol. S-(hydroxymethyl)glutathione:NADP+ oxidoreductase (EC 1.1.1.284), encoded by A1UU_RS10770 or WP_000842102.1. MetaNetX MNXR8605.